One subsystem of EMBL GEMs Sutterella parvirubra YIT 11816, a genome-scale metabolic model of Sutterella parvirubra YIT 11816: 9 reactions and 8 genes.
The model file names no subsystems; reactions are grouped by the subsystem or pathway that their identifiers have in BiGG, VMH, KEGG or MetaCyc, so a group may be only a fragment of its pathway.

1. Allantoinase, EC 3.5.2.5
   Allantoin + H2O → Allantoate + H+  (cytosol)
   Genes: WP_008540721.1 or WP_008541061.1

2. Carbamate kinase, EC 2.7.2.2
   ATP + CO2 + Ammonium ⇌ ADP + Carbamoyl phosphate + 2 H+  (cytosol)
   Genes: WP_008542443.1

3. Carboxylic acid dissociation
   CO2 + H2O ⇌ Carbonic acid  (cytosol)
   Genes: WP_008541521.1

4. Nitrous oxide reductase (nadh), EC 1.7.99.6
   H+ + Nitrous oxide + NADH → H2O + NAD+ + Nitrogen  (cytosol)
   Genes: WP_008541954.1

5. Nitric oxide dioxygenase, EC 1.14.12.17
   NADH + 2 Nitric oxide + 2 O2 → H+ + NAD+ + 2 Nitrate  (cytosol)
   Genes: WP_008540705.1

6. Ferredoxin-nitrate reductase, EC 1.7.7.2
   2 H+ + Nitrate + 2 Reduced ferredoxin → H2O + Nitrite + 2 Oxidized ferredoxin  (cytosol)
   Genes: WP_008541670.1

7. Nitric oxide dioxygenase, EC 1.14.12.17
   NADPH + 2 Nitric oxide + 2 O2 → H+ + NADP+ + 2 Nitrate  (cytosol)
   Genes: WP_008540705.1

8. Nitrite reductase (cytochrome) periplasmic
   8 H+ + Nitrite + 6 Periplasmic cytochromes c type - reduced → 2 H2O + Ammonium + 6 Periplasmic cytochromes c type oxidized  (periplasm)
   Genes: WP_008542152.1

9. Ureidoglycolate hydrolase, EC 3.5.3.19
   2 H+ + H2O + (-)-Ureidoglycolate → CO2 + Glyoxylate + 2 Ammonium  (cytosol)

Genes: WP_008540721.1, WP_008541061.1, WP_008542443.1, WP_008541521.1, WP_008541954.1, WP_008541670.1, WP_008540705.1, WP_008542152.1

Subsystem: Nitrogen metabolism